Phenylalanine metabolism in Escherichia coli KTE132
Subsystem of AGORA2 Escherichia coli KTE132, a genome-scale metabolic model of Escherichia coli KTE132, version 2.01. It holds 34 reactions and 39 genes.

- 3-hydroxycinnamic acid + H+ + NADH + O2 => 2,3-dihydroxicinnamic acid + H2O + NAD+ in the cytosol. 3-hydroxycinnamate hydroxylase (EC 1.14.13.-), encoded by A1YI_RS19855. MetaNetX MNXR156.
- 2,3-dihydroxicinnamic acid + O2 => H+ + 2-hydroxy-6-ketononatrienedioate in the cytosol. 2,3-dihydroxycinnamate 1,2-dioxygenase (EC 1.13.11.16), encoded by A1YI_RS19850. MetaNetX MNXR1547.
- H2O + 2-hydroxy-6-ketononatrienedioate => Fumarate + H+ + 2-Oxopent-4-enoate in the cytosol. 2-hydroxy-6-ketononotrienedioate hydrolase (EC 3.7.1.14), encoded by A1YI_RS19845. MetaNetX MNXR79300.
- H2O + 2-Oxopent-4-enoate => 4-Hydroxy-2-oxopentanoate in the cytosol. 2-oxopent-4-enoate hydratase (EC 4.2.1.80), encoded by WP_000160710.1 or A1YI_RS19840. MetaNetX MNXR69594.
- 4-Hydroxy-2-oxopentanoate => Acetaldehyde + Pyruvate in the cytosol. 4-hydroxy-2-oxopentanoate aldolase (EC 4.1.3.39), encoded by (WP_001013499.1 or A1YI_RS19830) or (WP_001013499.1 or A1YI_RS19830). MetaNetX MNXR2997.
- 3-(3-hydroxy-phenyl)propionate + H+ + NADH + O2 => 3-(2,3-Dihydroxyphenyl)propanoate + H2O + NAD+ in the cytosol. 3-(3-hydroxy-phenyl)propionate hydroxylase (EC 1.14.13.-), encoded by A1YI_RS19855. MetaNetX MNXR162.
- 3-(2,3-Dihydroxyphenyl)propanoate + O2 => H+ + 2-Hydroxy-6-oxonona-2,4-diene-1,9-dioate in the cytosol. 2,3-dihydroxypheylpropionate 1,2-dioxygenase (EC 1.13.11.16), encoded by A1YI_RS19850. MetaNetX MNXR75896.
- H2O + 2-Hydroxy-6-oxonona-2,4-diene-1,9-dioate => H+ + 2-Oxopent-4-enoate + Succinate in the cytosol. 2-hydroxy-6-ketonona-2,4-dienedioic acid hydrolase (EC 3.7.1.-), encoded by A1YI_RS19845. MetaNetX MNXR71753.
- trans-Cinnamate + H+ + NADH + O2 => cis-3-(3-carboxyethenyl)-3,5-cyclohexadiene-1,2-diol + NAD+ in the cytosol. Cinnamate dioxygenase (EC 1.14.12.19, 1.14.12.-), encoded by A1YI_RS07510 or A1YI_RS07505. MetaNetX MNXR1169.
- cis-3-(3-carboxyethenyl)-3,5-cyclohexadiene-1,2-diol + NAD+ => 2,3-dihydroxicinnamic acid + H+ + NADH in the cytosol. 2,3-dihydroxycinnamate dehydrogenase (EC 1.3.1.87), encoded by A1YI_RS07495. MetaNetX MNXR1546.
- D-Erythrose 4-phosphate + H2O + Phosphoenolpyruvate => 2-Dehydro-3-deoxy-D-arabino-heptonate 7-phosphate + phosphate in the cytosol. 3-deoxy-D-arabino-heptulosonate 7-phosphate synthetase (EC 4.1.2.15), encoded by unknown gene and (A1YI_RS12495 or A1YI_RS18060 or A1YI_RS07200) and unknown gene. MetaNetX MNXR1486.
- 2-Dehydro-3-deoxy-D-arabino-heptonate 7-phosphate => 3-Dehydroquinate + phosphate in the cytosol. 3-dehydroquinate synthase (EC 4.2.3.4), encoded by A1YI_RS03025 or WP_000439848.1. MetaNetX MNXR1594.
- 3-Dehydroquinate => 3-Dehydroshikimate + H2O in the cytosol. 3-dehydroquinate dehydratase, irreversible (EC 4.2.1.10), encoded by A1YI_RS12550. MetaNetX MNXR55233.
- 3-Dehydroshikimate + H+ + NADPH <=> NADP+ + Shikimate in the cytosol. shikimate dehydrogenase (EC 1.1.1.25), encoded by A1YI_RS03560 or A1YI_RS12555 or WP_000038462.1 or WP_000451243.1 or WP_000383469.1. MetaNetX MNXR55917.
- NAD+ + Shikimate <=> 3-Dehydroshikimate + H+ + NADH in the cytosol. shikimate:NAD+ 3-oxidoreductase, encoded by WP_000383469.1.
- ATP + Shikimate => ADP + H+ + Shikimate 5-phosphate in the cytosol. shikimate kinase (EC 2.7.1.71), encoded by 1182716.3.4461_1.peg. MetaNetX MNXR4842.
- Phosphoenolpyruvate + Shikimate 5-phosphate <=> 5-O-(1-Carboxyvinyl)-3-phosphoshikimate + phosphate in the cytosol. 3-phosphoshikimate 1-carboxyvinyltransferase (EC 2.5.1.19), encoded by 1182716.3.1507_6.peg. MetaNetX MNXR4464.
- 5-O-(1-Carboxyvinyl)-3-phosphoshikimate => chorismate + phosphate in the cytosol. chorismate synthase (EC 4.2.3.5), encoded by 1182716.3.3245.peg. MetaNetX MNXR1160.
- chorismate => Prephenate in the cytosol. chorismate mutase (EC 5.4.99.5), encoded by 1182716.3.1000_10.peg or 1182716.3.3552_10_13.peg or 1182716.3.3553_10_23.peg. MetaNetX MNXR1159.
- L-Arogenate + 2-Oxoglutarate <=> L-glutamate + Prephenate in the cytosol. L-arogenate aminotransferase, encoded by WP_001301395.1 or A1YI_RS04580.
- 2-Oxoglutarate + L-phenylalanine <=> L-glutamate + keto-phenylpyruvate in the cytosol. Phenylalanine Transaminase (EC 2.6.1.1, 2.6.1.42, 2.6.1.5, 2.6.1.57, 2.6.1.58, 2.6.1.9), encoded by 1182716.3.1527_21.peg or 1182716.3.2880_20.peg or 1182716.3.87_16.peg. Rhea 25155; KEGG R00694; MetaNetX MNXR102631.
- O2 + keto-phenylpyruvate => 2-Hydroxyphenylacetate + CO2 in the cytosol. Phenylpyruvate:Oxygen Oxidoreductase (Hydroxylating, Decarboxylating) (EC 1.13.11.27), encoded by A1YI_RS22520 or A1YI_RS22520. Rhea 31110; KEGG R01372; MetaNetX MNXR103126.
- L-Arogenate + Oxaloacetate <=> L-aspartate + Prephenate in the cytosol. L-arogenate:2-oxoglutarate aminotransferase (EC 2.6.1.57), encoded by 1182716.3.1527_21.peg or 1182716.3.2880_20.peg or 1182716.3.87_16.peg. MetaNetX MNXR8691.
- H+ + Prephenate => CO2 + H2O + keto-phenylpyruvate in the cytosol. prephenate dehydratase (EC 4.2.1.51), encoded by 1182716.3.3552_10_13.peg. MetaNetX MNXR4404.
- NADP+ + Quinate <=> 3-Dehydroquinate + H+ + NADPH in the cytosol. L-quinate:NADP+ 3-oxidoreductase, encoded by WP_000383469.1.
- NAD+ + Quinate <=> 3-Dehydroquinate + H+ + NADH in the cytosol. Quinate:NAD+ 5-oxidoreductase, encoded by WP_000383469.1.
- H+ + Melilotate + NADH + O2 => 3-(2,3-Dihydroxyphenyl)propanoate + H2O + NAD+ in the cytosol. Melilotate 3-monooxygenase (EC 1.14.13.4), encoded by A1YI_RS19855. MetaNetX MNXR7422.
- H+ + L-phenylalanine => CO2 + 2-phenylethanamine in the cytosol. L-Phenylalanine Carboxy-Lyase (EC 4.1.1.28, 4.1.1.53), encoded by A1YI_RS00105 or WP_001005586.1. Rhea 19720; KEGG R00699; MetaNetX MNXR102650.
- H+ + NADH + O2 + Phenylpropanoate => cis-3-(3-carboxyethyl)-3,5-cyclohexadiene-1,2-diol + NAD+ in the cytosol. Phenylpropanoate Dioxygenase (EC 1.14.12.19), encoded by A1YI_RS07510 or A1YI_RS07505 or (A1YI_RS07490 and A1YI_RS07500). MetaNetX MNXR4410.
- cis-3-(3-carboxyethyl)-3,5-cyclohexadiene-1,2-diol + NAD+ => 3-(2,3-Dihydroxyphenyl)propanoate + H+ + NADH in the cytosol. 2,3-dihydroxyphenylpropionate dehydrogenase (EC 1.3.1.87), encoded by A1YI_RS07495. MetaNetX MNXR1582.
- H2O + NAD+ + phenylacetaldehyde => 2 H+ + NADH + phenylacetate in the cytosol. Phenylacetaldehyde:NAD+ Oxidoreductase Phenylalanine Metabolism Styrene Degradation (EC 1.2.1.5), encoded by A1YI_RS13930. MetaNetX MNXR652.
- ATP + CoA + phenylacetate => AMP + phenylacetyl-CoA(4-) + Diphosphate in the cytosol. Phenylacetate Coenzyme A Ligase (EC 6.2.1.30), encoded by A1YI_RS13860. Rhea 20959; KEGG R02539; MetaNetX MNXR102315.
- H2O + O2 + phenylacetyl-CoA(4-) => cis-dihydrodiol derivative of phenylacetyl-CoA in the cytosol. predicted multicomponent oxygenase/reductase subunit for phenylacetic acid degradation (EC 1.14.13.149), no gene assigned.
- CoA + cis-dihydrodiol derivative of phenylacetyl-CoA + H2O => Acetyl-CoA + 3-hydroxyadipyl-CoA in the cytosol. Beta-ketoadipyl-CoA thiolase (EC 2.3.1.16), no gene assigned.